One subsystem of bin1 (pavan-kumar-s/community_modelling), a genome-scale metabolic model of an organism or community that the file does not name: 3 reactions and 3 genes.

1. dTTP:alpha-D-glucose-1-phosphate thymidylyltransferase, EC 2.7.7.24
   Glucose-1-phosphate + TTP <-> PPi + dTDPglucose  (cytosol)
   Genes: NODE_32_29314_30174
   KEGG R02328; MetaNetX MNXR99846

2. dTDPglucose 4,6-hydro-lyase, EC 4.2.1.46
   dTDPglucose -> H2O + dTDP-4-oxo-6-deoxy-D-glucose  (cytosol)
   Genes: NODE_32_28228_29283
   KEGG R06513; MetaNetX MNXR104761

3. dTDP-4-amino-4,6-dideoxy-D-galactose:2-oxoglutarate aminotransferase, EC 2.6.1.59
   2-Oxoglutarate + dTDP-4-amino-4,6-dideoxy-D-galactose <-> L-Glutamate + dTDP-4-oxo-6-deoxy-D-glucose  (cytosol)
   Genes: NODE_32_30852_31979
   KEGG R04438; MetaNetX MNXR104758

Genes: NODE_32_29314_30174, NODE_32_28228_29283, NODE_32_30852_31979

Subsystem: dTDP-D-desosamine biosynthesis